SRR9206407.asm1 (Gibbons-Lab/2021_microbiome_course_data): Inositol phosphate metabolism
Organism: an organism or community that the file does not name
3 reactions and 2 genes.
The model file names no subsystems; reactions are grouped by the subsystem or pathway that their identifiers have in BiGG, VMH, KEGG or MetaCyc, so a group may be only a fragment of its pathway.

reaction | equation | compartment | EC | gene rule | PMID
MI1PS: Myo Inositol 1 phosphate synthase | D-Glucose 6-phosphate → 1D-myo-Inositol 1-phosphate | cytosol | 5.5.1.4 | k141_24_11 | -
MI3PS: 1D-myo-inositol-3-phosphate lyase (isomerizing) | D-Glucose 6-phosphate ⇌ 1D-myo-Inositol 3-phosphate | cytosol | 5.5.1.4 | k141_24_11 | -
MI3PP: 1D-myo-Inositol 3-phosphate phosphohydrolase | H2O + 1D-myo-Inositol 3-phosphate → Myo-Inositol + Phosphate | cytosol | 3.1.3.25 | k141_50_109 | -

Genes: k141_24_11, k141_50_109